Glyoxylate and dicarboxylate metabolism - Corynebacterium pseudotuberculosis CS_10
KEGG pathway cpsu00630
Organism: Corynebacterium pseudotuberculosis CS_10 (Prokaryotes > Bacteria > Actinomycetota > Corynebacterium)
Derived from the reference map by orthology, which does not show that the pathway is active here.
Class: Metabolism > Carbohydrate metabolism

[Propanoyl-CoA metabolism, propanoyl-CoA => succinyl-CoA (module M00741, complete in this genome)]
Step 1: Propanoyl-CoA => (S)-Methylmalonyl-CoA. ATP + Propanoyl-CoA + HCO3- <=> ADP + Orthophosphate + (S)-Methylmalonyl-CoA (R01859, EC 6.4.1.3). Catalysed by acetyl-CoA/propionyl-CoA/long-chain acyl-CoA carboxylase, biotin carboxylase, biotin carboxyl carrier protein: CPTB_00510; propionyl-CoA/long-chain acyl-CoA carboxylase carboxyl transferase subunit: CPTB_00497, CPTB_00498; acyl-CoA carboxylase epsilon subunit: CPTB_00500.
Step 2: (S)-Methylmalonyl-CoA => (R)-Methylmalonyl-CoA. (R)-Methylmalonyl-CoA <=> (S)-Methylmalonyl-CoA (R02765, EC 5.1.99.1). Catalysed by methylmalonyl-CoA/ethylmalonyl-CoA epimerase: CPTB_00122.
Step 3: (R)-Methylmalonyl-CoA <=> Succinyl-CoA (R00833, EC 5.4.99.2). Catalysed by methylmalonyl-CoA mutase: CPTB_02123, CPTB_02124.

[Glyoxylate cycle (module M00012, partly present)]
Step 1: Acetyl-CoA + Oxaloacetate <=> Citrate. Citrate + CoA <=> Acetyl-CoA + H2O + Oxaloacetate (R00351, EC 2.3.3.1). Catalysed by citrate synthase: CPTB_00378.
Step 2: Citrate <=> cis-Aconitate. Citrate <=> cis-Aconitate + H2O (R01325, EC 4.2.1.3). Catalysed by aconitate hydratase A / 2-methylisocitrate dehydratase: CPTB_02113.
Step 3: cis-Aconitate <=> Isocitrate. Isocitrate <=> cis-Aconitate + H2O (R01900, EC 4.2.1.3). Catalysed by aconitate hydratase A / 2-methylisocitrate dehydratase: CPTB_02113.
Step 4: Isocitrate => Glyoxylate. Reaction R00479. No gene is listed for this step.
Step 5: Acetyl-CoA + Glyoxylate => (S)-Malate. Reaction R00472 or R00473 then R10612. No gene is listed for this step.
Step 6: (S)-Malate <=> Oxaloacetate. (S)-Malate + NAD+ <=> Oxaloacetate + NADH + H+ (R00342, EC 1.1.1.37). Catalysed by malate dehydrogenase: CPTB_01566.

[Further reactions]
* (2S)-Ethylmalonyl-CoA <=> (2R)-Ethylmalonyl-CoA (R09979, EC 5.1.99.1). Catalysed by methylmalonyl-CoA/ethylmalonyl-CoA epimerase: CPTB_00122.
* 2-Phosphoglycolate => Glycolate. 2-Phosphoglycolate + H2O <=> Glycolate + Orthophosphate (R01334, EC 3.1.3.18). Catalysed by phosphoglycolate phosphatase: CPTB_01675.
* Hydrogen peroxide => Oxygen. 2 Hydrogen peroxide <=> Oxygen + 2 H2O (R00009, EC 1.11.1.6). Catalysed by catalase: CPTB_00828.
* Glycine => L-Serine. 5,10-Methylenetetrahydrofolate + Glycine + H2O <=> Tetrahydrofolate + L-Serine (R00945, EC 2.1.2.1). Catalysed by glycine hydroxymethyltransferase: CPTB_00250.
* Glycine => Ammonia. Glycine + Tetrahydrofolate + NAD+ <=> 5,10-Methylenetetrahydrofolate + Ammonia + CO2 + NADH + H+ (R01221, EC 1.4.1.27). Catalysed by glycine cleavage system P protein (glycine dehydrogenase): CPTB_01738; dihydrolipoyl dehydrogenase: CPTB_00761; glycine cleavage system T protein (aminomethyltransferase): CPTB_01737; glycine cleavage system H protein: CPTB_01736.
* 2-Oxoglutarate + Glyoxylate => 2-Hydroxy-3-oxoadipate. 2-Hydroxy-3-oxoadipate + CO2 <=> 2-Oxoglutarate + Glyoxylate (R00474, EC 2.2.1.5). Catalysed by multifunctional 2-oxoglutarate metabolism enzyme: CPTB_00179.
* L-Glutamate => L-Glutamine. ATP + L-Glutamate + Ammonia <=> ADP + Orthophosphate + L-Glutamine (R00253, EC 6.3.1.2). Catalysed by glutamine synthetase: CPTB_01685, CPTB_01730.
* D-Glycerate => 2-Phospho-D-glycerate. D-Glycerate + ATP <=> 2-Phospho-D-glycerate + ADP (R08572, EC 2.7.1.165). Catalysed by glycerate 2-kinase: CPTB_01837.

[Compounds on the reference map, across all species]
Oxygen; CO2; Ammonia; Pyruvate; Acetyl-CoA; L-Glutamate; 2-Oxoglutarate; Hydrogen peroxide; Acetate; Oxaloacetate; Glycine; Succinate; Glyoxylate; L-Aspartate; Formate; L-Glutamine; L-Serine; Succinyl-CoA; Propanoyl-CoA; Glycerone phosphate; Butanoyl-CoA; (S)-Malate; Citrate; Glycolate; Hydroxypyruvate; 3-Phospho-D-glycerate; Oxalate; D-Glycerate; Glycolaldehyde; Isocitrate; Oxalyl-CoA; Acetoacetyl-CoA; cis-Aconitate; meso-Tartaric acid; 2-Phospho-D-glycerate; (S)-Methylmalonyl-CoA; Formyl-CoA; Crotonoyl-CoA; Pentanoyl-CoA; (R,R)-Tartaric acid; Dihydroxyfumarate; 2-Phosphoglycolate; 4-Hydroxy-2-oxoglutarate; 2-Hydroxy-3-oxopropanoate; D-Ribulose 1,5-bisphosphate; (R)-Methylmalonyl-CoA; Ethylene glycol; Mesaconate; 3-Ethylmalate; 3-Oxalomalate; 3-Propylmalate; Formyl phosphate; 2-Hydroxy-3-oxoadipate; 2-Hydroxy-3-oxosuccinate; trans-2,3-Epoxysuccinate; (R)-3-Hydroxybutanoyl-CoA; L-threo-3-Methylaspartate; L-Malyl-CoA; Iminoaspartate; L-erythro-3-Methylmalyl-CoA; 2-Methylfumaryl-CoA; N-Formylderivatives; (2S)-Ethylmalonyl-CoA; (2S)-Methylsuccinyl-CoA; D-erythro-3-Hydroxyaspartate; (2R)-Ethylmalonyl-CoA; D-Ribulose 1-phosphate

[Modules complete in this genome]
* Propanoyl-CoA metabolism, propanoyl-CoA => succinyl-CoA (M00741)
* Glycine cleavage system (M00621)

[Related pathways]
* Glycolysis / Gluconeogenesis; Citrate cycle (TCA cycle); Pentose phosphate pathway; Ascorbate and aldarate metabolism; Fatty acid degradation; Purine metabolism; Alanine, aspartate and glutamate metabolism; Glycine, serine and threonine metabolism; Cysteine and methionine metabolism; Pyruvate metabolism; Carbon fixation by Calvin cycle; Vitamin B6 metabolism; Nitrogen metabolism
